NAD salvage pathway III (to nicotinamide riboside) in an organism or community that the file does not name
Subsystem of filtered-Reactions.tbl (DriesClose/Validation-PaRMMoSaHN), a genome-scale metabolic model of an organism or community that the file does not name. It holds 15 reactions and 2 genes.

reaction | equation | compartment | EC | gene rule | PMID
rxn00132_c0: Adenosine 5'-monophosphate phosphohydrolase | H2O + AMP => Phosphate + Adenosine | cytosol | 3.1.3.5 | KDHFCO_05215 or KDHFCO_07385 | -
rxn00363_c0: Cytidine-5'-monophosphate phosphohydrolase | H2O + CMP => Phosphate + Cytidine | cytosol | 3.1.3.5 | KDHFCO_05215 or KDHFCO_07385 | -
rxn00708_c0: Uridine 5'-monophosphate phosphohydrolase | H2O + UMP => Phosphate + Uridine | cytosol | 3.1.3.5 | KDHFCO_05215 or KDHFCO_07385 | -
rxn00831_c0: Inosine 5'-monophosphate phosphohydrolase | H2O + IMP => Phosphate + Inosine | cytosol | 3.1.3.5 | KDHFCO_05215 or KDHFCO_07385 | -
rxn00913_c0: Guanosine 5'-monophosphate phosphohydrolase | H2O + GMP => Phosphate + Guanosine | cytosol | 3.1.3.5 | KDHFCO_05215 or KDHFCO_07385 | -
rxn01145_c0: Thymidylate 5'-phosphohydrolase | H2O + dTMP => Phosphate + Thymidine | cytosol | 3.1.3.5 | KDHFCO_05215 or KDHFCO_07385 | -
rxn01218_c0: 2'-Deoxycytidine 5'-monophosphate phosphohydrolase | H2O + dCMP => Phosphate + Deoxycytidine | cytosol | 3.1.3.5 | KDHFCO_05215 or KDHFCO_07385 | -
rxn01445_c0: 2'-Deoxyguanosine 5'-monophosphate phosphohydrolase | H2O + dGMP => Phosphate + Deoxyguanosine | cytosol | 3.1.3.5 | KDHFCO_05215 or KDHFCO_07385 | -
rxn01507_c0: 2'-Deoxyadenosine 5'-monophosphate phosphohydrolase | H2O + dAMP => Phosphate + Deoxyadenosine | cytosol | 3.1.3.5 | KDHFCO_05215 or KDHFCO_07385 | -
rxn01521_c0: 2'-Deoxyuridine 5'-monophosphate phosphohydrolase | H2O + dUMP => Phosphate + Deoxyuridine | cytosol | 3.1.3.5 | KDHFCO_05215 or KDHFCO_07385 | -
rxn01670_c0: Nicotinamide ribonucleotide phosphohydrolase | H2O + Nicotinamide ribonucleotide => Phosphate + N-Ribosylnicotinamide | cytosol | 3.1.3.5 | KDHFCO_05215 or KDHFCO_07385 | -
rxn01961_c0: Xanthosine 5'-phosphate phosphohydrolase | H2O + XMP => Phosphate + Xanthosine | cytosol | 3.1.3.5 | KDHFCO_05215 or KDHFCO_07385 | -
rxn02400_c0: Nicotinate D-ribonucleotide phosphohydrolase | H2O + Nicotinate ribonucleotide => Phosphate + Nicotinate D-ribonucleoside | cytosol | 3.1.3.5 | KDHFCO_05215 or KDHFCO_07385 | -
rxn05050_c0: 5'-ribonucleotide phosphohydrolase | H2O + 5'-Ribonucleotide => Phosphate + H+ + Ribonucleoside | cytosol | 3.1.3.5 | KDHFCO_05215 or KDHFCO_07385 | -
rxn09010_c0: 5'-nucleotidase (dIMP) | H2O + dIMP => Phosphate + Deoxyinosine | cytosol | 3.1.3.5 | KDHFCO_05215 or KDHFCO_07385 | -